Benzoate degradation in Pongo abelii
Subsystem of Path2Models BMID000000140269, a genome-scale metabolic model of Pongo abelii. It holds 3 reactions and 6 genes.
The model assigns no subsystems; reactions are grouped by the KEGG pathway of their KEGG reaction, so a group may be only a fragment of its pathway. Arrows are two-way because the pipeline did not curate directions.

1. (S)-3-Hydroxybutanoyl-CoA hydro-lyase, EC 4.2.1.-, 4.2.1.116, 4.2.1.17, 4.2.1.55
   H2O + crotonoyl-CoA(4-) <-> (S)-3-hydroxybutanoyl-CoA(4-)  (intracellular)
   Genes: HADHA or ECHS1 or EHHADH

2. (S)-3-Hydroxybutanoyl-CoA:NADP+ oxidoreductase, EC 1.1.1.157, 1.1.1.35
   H(+) + acetoacetyl-CoA(4-) + NADPH <-> (S)-3-hydroxybutanoyl-CoA(4-) + NADP(+)  (intracellular)
   Genes: EHHADH or HADH

3. Acetyl-CoA:acetyl-CoA C-acetyltransferase, EC 2.3.1.16, 2.3.1.9
   CoA + acetoacetyl-CoA(4-) <-> 2 acetyl-CoA(4-)  (intracellular)
   Genes: ACAT2 or ACAT1

Genes: HADHA, ECHS1, EHHADH, ACAT2, ACAT1, HADH